Arginine and proline metabolism - Streptococcus mutans LJ23 (serotype k)
KEGG pathway smj00330
Organism: Streptococcus mutans LJ23 (serotype k) (Prokaryotes > Bacteria > Bacilli > Streptococcus)
Derived from the reference map by orthology, which does not show that the pathway is active here.
Class: Metabolism > Amino acid metabolism

Proline biosynthesis, glutamate => proline (module M00015, complete in this genome):
(1) L-Glutamate => L-Glutamyl 5-phosphate. ATP + L-Glutamate <=> ADP + L-Glutamyl 5-phosphate (R00239, EC 2.7.2.11). Catalysed by glutamate 5-kinase: proB (SMULJ23_1536).
(2) L-Glutamyl 5-phosphate => L-Glutamate 5-semialdehyde. L-Glutamate 5-semialdehyde + Orthophosphate + NADP+ <=> L-Glutamyl 5-phosphate + NADPH + H+ (R03313, EC 1.2.1.41). Catalysed by glutamate-5-semialdehyde dehydrogenase: proA (SMULJ23_1535).
(3) L-Glutamate 5-semialdehyde <=> (S)-1-Pyrroline-5-carboxylate. L-Glutamate 5-semialdehyde <=> (S)-1-Pyrroline-5-carboxylate + H2O (R03314). Non-enzymatic.
(4) (S)-1-Pyrroline-5-carboxylate <=> L-Proline. L-Proline + NADP+ <=> (S)-1-Pyrroline-5-carboxylate + NADPH + H+ (R01251, EC 1.5.1.2). Catalysed by pyrroline-5-carboxylate reductase: proC (SMULJ23_0207).

Further reactions:
* (S)-1-Pyrroline-5-carboxylate <=> L-Proline. L-Proline + NAD+ <=> (S)-1-Pyrroline-5-carboxylate + NADH + H+ (R01248, EC 1.5.1.2). Catalysed by pyrroline-5-carboxylate reductase: proC.
* 4-Guanidinobutanamide => 4-Guanidinobutanoate. 4-Guanidinobutanamide + H2O <=> 4-Guanidinobutanoate + Ammonia (R03180, EC 3.5.1.4). Catalysed by amidase: nylA (SMULJ23_0835).
* Agmatine => N-Carbamoylputrescine. Agmatine + H2O <=> N-Carbamoylputrescine + Ammonia (R01416, EC 3.5.3.12). Catalysed by agmatine deiminase: aguA (SMULJ23_1705).
* L-1-Pyrroline-3-hydroxy-5-carboxylate => Hydroxyproline. Hydroxyproline + NAD+ <=> L-1-Pyrroline-3-hydroxy-5-carboxylate + NADH + H+ (R03291, EC 1.5.1.2). Catalysed by pyrroline-5-carboxylate reductase: proC.
* L-1-Pyrroline-3-hydroxy-5-carboxylate => Hydroxyproline. Hydroxyproline + NADP+ <=> L-1-Pyrroline-3-hydroxy-5-carboxylate + NADPH + H+ (R03293, EC 1.5.1.2). Catalysed by pyrroline-5-carboxylate reductase: proC.

Modules complete in this genome:
* Proline biosynthesis, glutamate => proline (M00015)
